One subsystem of Skeletal Muscle ['T1(81446)'] (ACabbia/tissueModels-distance), a genome-scale metabolic model of an organism or community that the file does not name: 5 reactions and 3 genes.
The model file names no subsystems; reactions are grouped by the subsystem or pathway that their identifiers have in BiGG, VMH, KEGG or MetaCyc, so a group may be only a fragment of its pathway.

reaction | equation | compartment | EC | gene rule | PMID
Fe(III) reduction (ascorbate) | L-ascorbate + 2 iron(3+) → dehydroascorbide(1-) + 2 iron(2+) + 2 H+ | extracellular space | - | HGNC:20797 | -
5-Aminolevulinate mitochondrial transport | 5-aminolevulinic acid [cytoplasm] ⇌ 5-aminolevulinic acid [mitochondrion] | several | - | - | -
protoporphyrinogen IX mitochondrial transport | protoporphyrinogen(2-) [cytoplasm] ⇌ protoporphyrinogen(2-) [mitochondrion] | several | - | - | -
protoporphyrinogen oxidase, mitochondrial | 3 dioxygen + 2 protoporphyrinogen(2-) → 6 H2O + 2 protoporphyrinate | mitochondrion | 1.3.3.4 | HGNC:9280 | -
Ferrochelatase, mitochondrial | iron(2+) + protoporphyrinate → 2 H+ + ferroheme b | mitochondrion | 4.99.1.1 | HGNC:3647 | -

Subsystem: Heme Biosynthesis